AGORA2 Helicobacter pylori GAM80Ai: Nucleotide interconversion
Organism: Helicobacter pylori GAM80Ai
56 reactions and 28 genes.
Reactions are grouped by the subsystem they have in other AGORA2 strains.

1. 2,3-Cyclic UMP 3-nucleotidohydrolase (23PDE2), EC 3.1.4.16
   2,3-cyclic UMP(1-) + H2O -> 3-UMP(2-) + H+  (cytoplasm)
   Genes: HMPREF1426_RS04295

2. 2,3-Cyclic CMP 3-nucleotidohydrolase (23PDE4), EC 3.1.4.16
   2,3-Cyclic CMP + H2O -> 3-cmp + H+  (cytoplasm)
   Genes: HMPREF1426_RS04295

3. 2,3-Cyclic AMP 3-nucleotidohydrolase (23PDE7), EC 3.1.4.16
   2,3-Cyclic AMP + H2O -> 3-AMP(2-) + H+  (cytoplasm)
   Genes: HMPREF1426_RS04295

4. 2,3-Cyclic GMP 3-nucleotidohydrolase (23PDE9), EC 3.1.4.16
   2,3-Cyclic GMP + H2O -> 3-GMP + H+  (cytoplasm)
   Genes: HMPREF1426_RS04295

5. Adenylate Kinase (ADK1), EC 2.7.4.3
   AMP + ATP <-> 2 ADP  (cytoplasm)
   Genes: 1159054.3.747_17.peg

6. adenylate kinase (Inorganic triphosphate) (ADK2), EC 2.7.4.3
   AMP + triphosphate(5-) <-> ADP + Diphosphate  (cytoplasm)
   Genes: WP_001918522.1 or HMPREF1426_RS09130

7. Adentylate Kinase (GTP) (ADK3), EC 2.7.4.10, 2.7.4.4
   AMP + GTP <-> ADP + GDP  (cytoplasm)
   Genes: 1159054.3.747_17.peg

8. 3, 5-Bisphosphate Nucleotidase (BPNT), EC 3.1.3.7, 3.1.3.97
   H2O + adenosine 3,5-bismonophosphate(4-) -> AMP + phosphate  (cytoplasm)

9. Deoxyguanylate Kinase (dGMP:ATP) (DGK1), EC 2.7.4.12, 2.7.4.13, 2.7.4.8
   ATP + dGMP <-> ADP + dGDP  (cytoplasm)
   Genes: HMPREF1426_RS06060 or WP_001058026.1 or WP_001058026.1 or HMPREF1426_RS06060

10. adenylate kinase (dGTP) (ADK9)
   AMP + dGTP <-> ADP + dGDP  (cytoplasm)
   Genes: 1159054.3.747_17.peg

11. Nucleoside-Diphosphate Kinase (ATP:dGDP) (NDPK5), EC 2.7.4.6
   ATP + dGDP <-> ADP + dGTP  (cytoplasm)
   Genes: HMPREF1426_RS05455 or WP_001930531.1

12. Deoxyuridine Phosphorylase (DURIPP), EC 2.4.2.1, 2.4.2.2, 2.4.2.3, 2.4.2.4
   Deoxyuridine + phosphate <-> 2-Deoxy-D-ribose 1-phosphate + uracil  (cytoplasm)
   Genes: HMPREF1426_RS02820 or WP_001963052.1 or WP_025448258.1

13. Nucleoside-Diphosphate Kinase (ATP:GDP) (NDPK1), EC 2.7.4.6
   ATP + GDP <-> ADP + GTP  (cytoplasm)
   Genes: HMPREF1426_RS05455 or WP_001930531.1

14. Nucleoside-Diphosphate Kinase (ATP:DIDP) (NDPK10), EC 2.7.4.6
   ATP + dIDP <-> ADP + dITP(4-)  (cytoplasm)
   Genes: WP_001930531.1

15. Nucleoside-Diphosphate Kinase (ATP:UDP) (NDPK2), EC 2.7.4.6
   ATP + UDP <-> ADP + UTP  (cytoplasm)
   Genes: 1159054.3.1355_16.peg

16. CTP Synthase (NH3) (CTPS1), EC 6.3.4.2
   ATP + Ammonium + UTP -> ADP + CTP + 2 H+ + phosphate  (cytoplasm)
   Genes: HMPREF1426_RS06170

17. adenylate kinase (CTP) (ADK5)
   AMP + CTP <-> ADP + CDP  (cytoplasm)
   Genes: 1159054.3.747_17.peg

18. Nucleoside-Diphosphate Kinase (ATP:CDP) (NDPK3), EC 2.7.4.6
   ATP + CDP <-> ADP + CTP  (cytoplasm)
   Genes: HMPREF1426_RS05455 or WP_001930531.1

19. dCTP deaminase (DCTPD2), EC 3.5.4.13
   CTP + H2O + H+ -> Ammonium + UTP  (cytoplasm)
   Genes: HMPREF1426_RS07250 or WP_001963977.1

20. Uridine triphosphate:AMP phosphotransferase (UTPATPT), EC 2.7.4.10
   AMP + UTP <-> ADP + UDP  (cytoplasm)
   Genes: 1159054.3.747_17.peg

21. Ribonucleoside-Diphosphate Reductase (CDP) (RNDR3), EC 1.17.4.1
   CDP + Reduced thioredoxin -> dCDP + H2O + Oxidized thioredoxin  (cytoplasm)
   Genes: HMPREF1426_RS07210 or HMPREF1426_RS03670

22. adenylate kinase (dCTP) (ADK8)
   AMP + dCTP <-> ADP + dCDP  (cytoplasm)
   Genes: 1159054.3.747_17.peg

23. Nucleoside-Diphosphate Kinase (ATP:dCDP) (NDPK7), EC 2.7.4.6
   ATP + dCDP <-> ADP + dCTP  (cytoplasm)
   Genes: HMPREF1426_RS05455 or WP_001930531.1

24. dCTP deaminase (DCTPD), EC 3.5.4.13
   dCTP + H2O + H+ -> dUTP + Ammonium  (cytoplasm)
   Genes: WP_001963977.1 or HMPREF1426_RS07250

25. adenylate kinase (dUTP) (ADK11)
   AMP + dUTP <-> ADP + dUDP  (cytoplasm)
   Genes: 1159054.3.747_17.peg

26. Nucleoside-Diphosphate Kinase (ATP:dUDP) (NDPK6), EC 2.7.4.6
   ATP + dUDP <-> ADP + dUTP  (cytoplasm)
   Genes: HMPREF1426_RS05455 or WP_001930531.1

27. ATP:dUMP Phosphotransferase (URIDK3), EC 3.2.1.18
   ATP + dUMP <-> ADP + dUDP  (cytoplasm)
   Genes: HMPREF1426_RS06060 or WP_001058026.1 or WP_001964110.1

28. Nucleoside-Diphosphate Kinase (ATP:IDP) (NDPK9), EC 2.7.4.6
   ATP + IDP(3-) <-> ADP + ITP(3-)  (cytoplasm)
   Genes: HMPREF1426_RS05455 or WP_001930531.1

29. ATP:nucleoside-phosphate phosphotransferase (NPPH)
   ATP + Nucleoside phosphate <-> ADP + Nucleoside diphosphate  (cytoplasm)
   Genes: WP_001058026.1 or HMPREF1426_RS06060

30. 5-Nucleotidase (dAMP) (NTD6), EC 3.1.3.5, 3.1.3.89
   dAMP(2-) + H2O -> 2-deoxyadenosine + phosphate  (cytoplasm)
   Genes: WP_001963301.1

31. 5-Nucleotidase (AMP) (NTD7), EC 3.1.3.5
   AMP + H2O -> Adenosine + phosphate  (cytoplasm)
   Genes: WP_001963301.1

32. Adenosine Kinase (ADNK1), EC 2.7.1.20, 2.7.1.74
   Adenosine + ATP -> ADP + AMP + H+  (cytoplasm)
   Genes: WP_001931235.1 or HMPREF1426_RS02565

33. Purine-Nucleoside Phosphorylase (Adenosine) (PUNP1), EC 2.4.2.1
   Adenosine + phosphate <-> Adenine + alpha-D-Ribose 1-phosphate  (cytoplasm)
   Genes: HMPREF1426_RS02820 or WP_025448258.1 or WP_001963052.1

34. Purine-Nucleoside Phosphorylase (Xanthosine) (PUNP7), EC 2.4.2.-, 2.4.2.1
   phosphate + xanthosine <-> alpha-D-Ribose 1-phosphate + Xanthine  (cytoplasm)
   Genes: HMPREF1426_RS02820 or WP_025448258.1 or WP_001963052.1

35. 5-Nucleotidase (dGMP) (NTD8), EC 3.1.3.5, 3.1.3.89
   dGMP + H2O -> Deoxyguanosine + phosphate  (cytoplasm)
   Genes: WP_001963301.1

36. guanosine-3,5-bis(diphosphate) 3-diphosphatase (PPGPPDP), EC 3.1.7.2
   H2O + Guanosine 3,5-bis(diphosphate) -> GDP + Diphosphate  (cytoplasm)
   Genes: HMPREF1426_RS08640

37. Ribonucleoside-Diphosphate Reductase (ADP) (RNDR1), EC 1.17.4.1
   ADP + Reduced thioredoxin -> dADP + H2O + Oxidized thioredoxin  (cytoplasm)
   Genes: HMPREF1426_RS07210 or HMPREF1426_RS03670

38. adenylate kinase (dATP) (ADK7)
   AMP + dATP <-> ADP + dADP  (cytoplasm)
   Genes: 1159054.3.747_17.peg

39. guanylate kinase (GMPdATP) (GK2), EC 2.7.4.8
   dATP + GMP <-> dADP + GDP  (cytoplasm)
   Genes: HMPREF1426_RS06060 or WP_001058026.1

40. Nucleoside-Diphosphate Kinase (ATP:dADP) (NDPK8), EC 2.7.4.6
   ATP + dADP <-> ADP + dATP  (cytoplasm)
   Genes: HMPREF1426_RS05455 or WP_001930531.1

41. ATP:AMP Phosphotransferase Ec:2.7.4.11 (r0345)
   ATP + dAMP(2-) <-> ADP + dADP  (cytoplasm)
   Genes: HMPREF1426_RS09130 or WP_001918522.1

42. Ribonucleoside-Diphosphate Reductase (GDP) (RNDR2), EC 1.17.4.1
   GDP + Reduced thioredoxin -> dGDP + H2O + Oxidized thioredoxin  (cytoplasm)
   Genes: HMPREF1426_RS07210 or HMPREF1426_RS03670

43. Ribonucleoside-Diphosphate Reductase (UDP) (RNDR4), EC 1.17.4.1
   Reduced thioredoxin + UDP -> dUDP + H2O + Oxidized thioredoxin  (cytoplasm)
   Genes: HMPREF1426_RS07210 or HMPREF1426_RS03670

44. Sulfate Adenylyltransferase (SADT), EC 2.7.7.4
   ATP + H+ + sulfate -> 5-adenylyl sulfate(2-) + Diphosphate  (cytoplasm)
   Genes: 1159054.3.46_11.peg

45. Thymidylate Synthase (TMDS), EC 2.1.1.45
   dUMP + 5,10-Methylenetetrahydrofolate -> 7,8-Dihydrofolate + dTMP  (cytoplasm)

46. DTMP Kinase (DTMPK), EC 2.7.4.12, 2.7.4.13, 2.7.4.9
   ATP + dTMP -> ADP + dTDP  (cytoplasm)
   Genes: HMPREF1426_RS07945 or WP_001964110.1

47. adenylate kinase (dTTP) (ADK10)
   AMP + dTTP <-> ADP + dTDP  (cytoplasm)
   Genes: 1159054.3.747_17.peg

48. Nucleoside-Diphosphate Kinase (ATP:dTDP) (NDPK4), EC 2.7.4.6
   ATP + dTDP <-> ADP + dTTP  (cytoplasm)
   Genes: HMPREF1426_RS05455 or WP_001930531.1

49. UMP Kinase (UMPK), EC 2.7.4.14, 2.7.4.22, 2.7.4.4
   ATP + UMP <-> ADP + UDP  (cytoplasm)
   Genes: WP_001918522.1 or HMPREF1426_RS09130 or WP_001058026.1 or HMPREF1426_RS06060

50. Adenylosuccinate Synthase (ADSS), EC 6.3.4.4
   L-aspartate + GTP + IMP -> N6-(1,2-Dicarboxyethyl)-AMP + GDP + 2 H+ + phosphate  (cytoplasm)
   Genes: 1159054.3.1416.peg

51. Guanylate Kinase (GMP:ATP) (GK1), EC 2.7.4.8
   ATP + GMP <-> ADP + GDP  (cytoplasm)
   Genes: HMPREF1426_RS06060 or WP_001058026.1 or HMPREF1426_RS06060 or WP_001058026.1

52. GMP Reductase (GMPR), EC 1.7.1.7
   GMP + 2 H+ + NADPH -> IMP + NADP+ + Ammonium  (cytoplasm)
   Genes: 1159054.3.1110.peg

53. IMP Dehydrogenase (IMPD), EC 1.1.1.205
   H2O + IMP + NAD+ -> H+ + NADH + Xanthosine 5-phosphate  (cytoplasm)
   Genes: 1159054.3.270_19.peg

54. GMP Synthase (GMPS2), EC 6.3.5.2
   ATP + L-glutamine + H2O + Xanthosine 5-phosphate -> AMP + L-glutamate + GMP + 2 H+ + Diphosphate  (cytoplasm)
   Genes: 1159054.3.28_17.peg

55. 5-Nucleotidase (GMP) (NTD9), EC 3.1.3.5
   GMP + H2O -> Guanosine + phosphate  (cytoplasm)
   Genes: WP_001963301.1

56. 5-Nucleotidase (XMP) (NTD10), EC 3.1.3.5
   H2O + Xanthosine 5-phosphate -> phosphate + xanthosine  (cytoplasm)
   Genes: WP_001963301.1